Linoleate metabolism in Homo sapiens
Subsystem of ecModel_batch (SysBioChalmers/EnzymeConstrained_humanModels), a genome-scale metabolic model of Homo sapiens. It holds 34 reactions and 10 genes.

- 13(S)-HPODE + H+ + NADPH => pmet_HMR_2441 in the cytosol. (arm), encoded by GPX7 or PRDX6 or GPX8 or GPX4 or GPX1.
- 4.1459e-07 prot_Q96SL4 [extracellular] + pmet_HMR_2441 [cytosol] => 13(S)-HODE [cytosol] + H2O [cytosol] + NADP+ [cytosol]. (No1), encoded by GPX7.
- 1.3275e-08 prot_P30041 [extracellular] + pmet_HMR_2441 [cytosol] => 13(S)-HODE [cytosol] + H2O [cytosol] + NADP+ [cytosol]. (No2), encoded by PRDX6.
- 4.1459e-07 prot_Q8TED1 [extracellular] + pmet_HMR_2441 [cytosol] => 13(S)-HODE [cytosol] + H2O [cytosol] + NADP+ [cytosol]. (No3), encoded by GPX8.
- 3.0525e-06 prot_P36969 [extracellular] + pmet_HMR_2441 [cytosol] => 13(S)-HODE [cytosol] + H2O [cytosol] + NADP+ [cytosol]. (No4), encoded by GPX4.
- 4.1459e-07 prot_P07203 [extracellular] + pmet_HMR_2441 [cytosol] => 13(S)-HODE [cytosol] + H2O [cytosol] + NADP+ [cytosol]. (No5), encoded by GPX1.
- H+ + linoleate + NADPH + O2 => pmet_HMR_2455 in the cytosol. (arm), encoded by CYP1B1 or CYP1A1 or CYP2U1 or CYP2S1.
- 2.1786e-05 prot_Q16678 [extracellular] + pmet_HMR_2455 [cytosol] => 9(10)-EpOME [cytosol] + H2O [cytosol] + NADP+ [cytosol]. (No1), encoded by CYP1B1.
- 9(10)-EpOME [cytosol] + H2O [cytosol] + 0.00020745 prot_P07099 [extracellular] => 9,10-hydroxyoctadec-12(Z)-enoate [cytosol]. (No1), encoded by EPHX1.
- 9,10-hydroxyoctadec-12(Z)-enoate [cytosol] + 0.00020745 prot_P07099 [extracellular] => 9(10)-EpOME [cytosol] + H2O [cytosol]. (reversible) (No1), encoded by EPHX1.
- 2.1786e-05 prot_P04798 [extracellular] + pmet_HMR_2455 [cytosol] => 9(10)-EpOME [cytosol] + H2O [cytosol] + NADP+ [cytosol]. (No2), encoded by CYP1A1.
- pmet_HMR_2455 [cytosol] + 2.1786e-05 prot_Q7Z449 [extracellular] => 9(10)-EpOME [cytosol] + H2O [cytosol] + NADP+ [cytosol]. (No3), encoded by CYP2U1.
- pmet_HMR_2455 [cytosol] + 2.1786e-05 prot_Q96SQ9 [extracellular] => 9(10)-EpOME [cytosol] + H2O [cytosol] + NADP+ [cytosol]. (No4), encoded by CYP2S1.
- H+ + linoleate + NADPH + O2 => pmet_HMR_2456 in the endoplasmic reticulum. (arm), encoded by CYP1B1 or CYP1A1 or CYP2U1 or CYP2S1.
- 2.1786e-05 prot_Q16678 [extracellular] + pmet_HMR_2456 [endoplasmic reticulum] => 9(10)-EpOME [endoplasmic reticulum] + H2O [endoplasmic reticulum] + NADP+ [endoplasmic reticulum]. (No1), encoded by CYP1B1.
- 9(10)-EpOME [endoplasmic reticulum] + H2O [endoplasmic reticulum] + 0.00020745 prot_P07099 [extracellular] => 9,10-hydroxyoctadec-12(Z)-enoate [endoplasmic reticulum]. (No1), encoded by EPHX1.
- 9,10-hydroxyoctadec-12(Z)-enoate [endoplasmic reticulum] + 0.00020745 prot_P07099 [extracellular] => 9(10)-EpOME [endoplasmic reticulum] + H2O [endoplasmic reticulum]. (reversible) (No1), encoded by EPHX1.
- 2.1786e-05 prot_P04798 [extracellular] + pmet_HMR_2456 [endoplasmic reticulum] => 9(10)-EpOME [endoplasmic reticulum] + H2O [endoplasmic reticulum] + NADP+ [endoplasmic reticulum]. (No2), encoded by CYP1A1.
- 2.1786e-05 prot_Q7Z449 [extracellular] + pmet_HMR_2456 [endoplasmic reticulum] => 9(10)-EpOME [endoplasmic reticulum] + H2O [endoplasmic reticulum] + NADP+ [endoplasmic reticulum]. (No3), encoded by CYP2U1.
- 2.1786e-05 prot_Q96SQ9 [extracellular] + pmet_HMR_2456 [endoplasmic reticulum] => 9(10)-EpOME [endoplasmic reticulum] + H2O [endoplasmic reticulum] + NADP+ [endoplasmic reticulum]. (No4), encoded by CYP2S1.
- H+ + linoleate + NADPH + O2 => pmet_HMR_2457 in the cytosol. (arm), encoded by CYP1B1 or CYP1A1 or CYP2U1 or CYP2S1.
- 2.1786e-05 prot_Q16678 [extracellular] + pmet_HMR_2457 [cytosol] => 12(13)-EpOME [cytosol] + H2O [cytosol] + NADP+ [cytosol]. (No1), encoded by CYP1B1.
- 12(13)-EpOME [cytosol] + H2O [cytosol] + 0.00020745 prot_P07099 [extracellular] => 12,13-hydroxyoctadec-9(z)-enoate [cytosol]. (No1), encoded by EPHX1.
- 12,13-hydroxyoctadec-9(z)-enoate [cytosol] + 0.00020745 prot_P07099 [extracellular] => 12(13)-EpOME [cytosol] + H2O [cytosol]. (reversible) (No1), encoded by EPHX1.
- 2.1786e-05 prot_P04798 [extracellular] + pmet_HMR_2457 [cytosol] => 12(13)-EpOME [cytosol] + H2O [cytosol] + NADP+ [cytosol]. (No2), encoded by CYP1A1.
- 2.1786e-05 prot_Q7Z449 [extracellular] + pmet_HMR_2457 [cytosol] => 12(13)-EpOME [cytosol] + H2O [cytosol] + NADP+ [cytosol]. (No3), encoded by CYP2U1.
- 2.1786e-05 prot_Q96SQ9 [extracellular] + pmet_HMR_2457 [cytosol] => 12(13)-EpOME [cytosol] + H2O [cytosol] + NADP+ [cytosol]. (No4), encoded by CYP2S1.
- H+ + linoleate + NADPH + O2 => pmet_HMR_2458 in the endoplasmic reticulum. (arm), encoded by CYP1B1 or CYP1A1 or CYP2U1 or CYP2S1.
- 2.1786e-05 prot_Q16678 [extracellular] + pmet_HMR_2458 [endoplasmic reticulum] => 12(13)-EpOME [endoplasmic reticulum] + H2O [endoplasmic reticulum] + NADP+ [endoplasmic reticulum]. (No1), encoded by CYP1B1.
- 12(13)-EpOME [endoplasmic reticulum] + H2O [endoplasmic reticulum] + 0.00020745 prot_P07099 [extracellular] => 12,13-hydroxyoctadec-9(z)-enoate [endoplasmic reticulum]. (No1), encoded by EPHX1.
- 12,13-hydroxyoctadec-9(z)-enoate [endoplasmic reticulum] + 0.00020745 prot_P07099 [extracellular] => 12(13)-EpOME [endoplasmic reticulum] + H2O [endoplasmic reticulum]. (reversible) (No1), encoded by EPHX1.
- 2.1786e-05 prot_P04798 [extracellular] + pmet_HMR_2458 [endoplasmic reticulum] => 12(13)-EpOME [endoplasmic reticulum] + H2O [endoplasmic reticulum] + NADP+ [endoplasmic reticulum]. (No2), encoded by CYP1A1.
- 2.1786e-05 prot_Q7Z449 [extracellular] + pmet_HMR_2458 [endoplasmic reticulum] => 12(13)-EpOME [endoplasmic reticulum] + H2O [endoplasmic reticulum] + NADP+ [endoplasmic reticulum]. (No3), encoded by CYP2U1.
- 2.1786e-05 prot_Q96SQ9 [extracellular] + pmet_HMR_2458 [endoplasmic reticulum] => 12(13)-EpOME [endoplasmic reticulum] + H2O [endoplasmic reticulum] + NADP+ [endoplasmic reticulum]. (No4), encoded by CYP2S1.